One subsystem of AGORA2 Cutibacterium acnes HL050PA1, a genome-scale metabolic model of Cutibacterium acnes HL050PA1, version 2.01: 20 reactions and 9 genes.

- 2-Demethylmenaquinol 8 + S-Adenosyl-L-methionine => S-Adenosyl-L-homocysteine + H+ + Menaquinol 8 in the cytosol. S-adenosylmethione:2-demthylmenaquinole methyltransferase (menaquinone 8) (EC 2.1.1.163), no gene assigned. MetaNetX MNXR710.
- 2-Demethylmenaquinone 8 + S-Adenosyl-L-methionine <=> S-Adenosyl-L-homocysteine + H+ + Menaquinone 8 in the cytosol. S-adenosylmethione:2-demthylmenaquinone methyltransferase (menaquinone 8), encoded by 765100.3.305.peg. MetaNetX MNXR68360.
- chorismate => 4-hydroxybenzoate + Pyruvate in the cytosol. Chorismate pyruvate lyase (EC 4.1.3.40), no gene assigned. MetaNetX MNXR1161.
- 4-hydroxybenzoate + all-trans-Octaprenyl diphosphate => 3-Octaprenyl-4-hydroxybenzoate + Diphosphate in the cytosol. Hydroxybenzoate octaprenyltransferase (EC 2.5.1.39), no gene assigned. MetaNetX MNXR55621.
- 3-Octaprenyl-4-hydroxybenzoate + H+ => 2-Octaprenylphenol + CO2 in the cytosol. Octaprenyl-hydroxybenzoate decarboxylase (EC 4.1.1.-), no gene assigned. MetaNetX MNXR3978.
- 2-Octaprenylphenol + 2 ATP + 3 H2O + NAD+ => 2-Octaprenyl-6-hydroxyphenol + 2 ADP + 3 H+ + NADH + 2 phosphate in the cytosol. 2-Octaprenylphenol hydroxylase (anaerobic), no gene assigned. MetaNetX MNXR3981.
- 2-Octaprenyl-6-hydroxyphenol + S-Adenosyl-L-methionine => 2-Octaprenyl-6-methoxyphenol + S-Adenosyl-L-homocysteine + H+ in the cytosol. 2-octaprenyl-6-hydroxyphenol methylase (EC 2.1.1.222, 2.1.1.64), no gene assigned. MetaNetX MNXR3953.
- 2-Octaprenyl-6-methoxyphenol + 2 ATP + 3 H2O + NAD+ => 2-Octaprenyl-6-methoxy-1,4-benzoquinol + 2 ADP + 3 H+ + NADH + 2 phosphate in the cytosol. 2-octaprenyl-6-methoxyphenol hydroxylase (anaerobic) (EC 1.14.13.-), no gene assigned.
- 2-Octaprenyl-6-methoxy-1,4-benzoquinol + S-Adenosyl-L-methionine => 2-Octaprenyl-3-methyl-6-methoxy- 1,4-benzoquinol + S-Adenosyl-L-homocysteine + H+ in the cytosol. 2-Octaprenyl-6-methoxy-benzoquinol methylase (EC 2.1.1.201), no gene assigned. MetaNetX MNXR69584.
- 2-Octaprenyl-3-methyl-6-methoxy- 1,4-benzoquinol + 2 ATP + 3 H2O + NAD+ => 2-Octaprenyl-3-methyl-5-hydroxy-6-methoxy-1,4-benzoquinol + 2 ADP + 3 H+ + NADH + 2 phosphate in the cytosol. 2-Octaprenyl-3-methyl-6-methoxy-1,4-benzoquinol hydroxylase (anaerobic) (EC 1.14.13.-), no gene assigned. MetaNetX MNXR69587.
- 2-Octaprenyl-3-methyl-5-hydroxy-6-methoxy-1,4-benzoquinol + S-Adenosyl-L-methionine => S-Adenosyl-L-homocysteine + H+ + Ubiquinol-8 in the cytosol. 3-Dimethylubiquinonol 3-methyltransferase (EC 2.1.1.64), no gene assigned. MetaNetX MNXR1632.
- chorismate <=> Isochorismate in the cytosol. isochorismate synthase (EC 5.4.99.6), encoded by 765100.3.1011.peg. MetaNetX MNXR3070.
- 2-Oxoglutarate + H+ + Isochorismate => 2-Succinyl-5-enolpyruvyl-6-hydroxy-3-cyclohexene-1-carboxylate + CO2 in the cytosol. 2-succinyl-5-enolpyruvyl-6-hydroxy-3-cyclohexene-1-carboxylic-acid synthase (EC 2.2.1.9), encoded by 765100.3.1010.peg. MetaNetX MNXR57284.
- 2-Succinyl-5-enolpyruvyl-6-hydroxy-3-cyclohexene-1-carboxylate => 2-Succinyl-6-hydroxy-2,4-cyclohexadiene-1-carboxylate + Pyruvate in the cytosol. 2-succinyl-6-hydroxy-2,4-cyclohexadiene-1-carboxylate synthase (EC 4.2.99.20), no gene assigned. MetaNetX MNXR57288.
- 2-Succinyl-6-hydroxy-2,4-cyclohexadiene-1-carboxylate => H2O + o-Succinylbenzoate in the cytosol. O-succinylbenzoate-CoA synthase (EC 4.2.1.-), encoded by 765100.3.1009.peg. MetaNetX MNXR4945.
- ATP + CoA + o-Succinylbenzoate => AMP + Diphosphate + O-Succinylbenzoyl-CoA in the cytosol. o-succinylbenzoate-CoA ligase (EC 6.2.1.26), encoded by 765100.3.1014.peg. MetaNetX MNXR4944.
- H+ + O-Succinylbenzoyl-CoA => 1,4-Dihydroxy-2-naphthoyl-CoA + H2O in the cytosol. 1,4-dihydroxy-2-naphthoyl-CoA synthase, encoded by HMPREF9598_RS06365.
- 1,4-Dihydroxy-2-naphthoyl-CoA + H2O => CoA + 1,4-Dihydroxy-2-naphthoate + H+ in the cytosol. 1,4-dihydroxy-2-naphthoyl-CoA hydrolase, encoded by 765100.3.891.peg.
- 1,4-Dihydroxy-2-naphthoate + all-trans-Octaprenyl diphosphate => 2-Demethylmenaquinone 8 + CO2 + H+ + Diphosphate in the cytosol. 1,4-dihydroxy-2-naphthoate octaprenyltransferase, encoded by 765100.3.312.peg.
- O-Succinylbenzoyl-CoA => CoA + 1,4-Dihydroxy-2-naphthoate in the cytosol. naphthoate synthase (EC 4.1.3.36), encoded by 765100.3.1015.peg. MetaNetX MNXR3857.

Genes: 765100.3.305.peg, 765100.3.312.peg, HMPREF9598_RS06365, 765100.3.1011.peg, 765100.3.891.peg, 765100.3.1015.peg, 765100.3.1010.peg, 765100.3.1014.peg, 765100.3.1009.peg

Subsystem: Ubiquinone and other terpenoid-quinone biosynthesis